Clostridium beijerincki beijerinckii NCIMB 8052 (ModelSEED/ProjectNotebooks): Pyrimidine metabolism
Organism: an organism or community that the file does not name
63 reactions and 49 genes.
The model file names no subsystems; reactions are grouped by the subsystem or pathway that their identifiers have in BiGG, VMH, KEGG or MetaCyc, so a group may be only a fragment of its pathway.

1. 5,6-Dihydrouracil amidohydrolase (rxn01626), EC 3.5.2.2
   Hydrouracil + H2O -> H+ + 3-Ureidopropanoate  (cytosol)
   Genes: peg_1922

2. N-Carbamoyl-beta-alanine amidohydrolase (rxn00654), EC 3.5.1.6
   2 H+ + 3-Ureidopropanoate + H2O -> CO2 + NH3 + beta-Alanine  (cytosol)
   Genes: peg_1924

3. ATP:nucleoside-diphosphate phosphatransferase (rxn00117), EC 2.7.4.6
   ATP + UDP <-> ADP + UTP  (cytosol)
   Genes: peg_4152

4. UTP:uridine 5'-phosphotransferase (rxn00712), EC 2.7.1.48
   UTP + Uridine <-> UMP + UDP  (cytosol)
   Genes: peg_1543

5. GTP:uridine 5'-phosphotransferase (rxn00713), EC 2.7.1.48
   GTP + Uridine <-> UMP + GDP  (cytosol)
   Genes: peg_1543 or peg_4431 or peg_2813

6. ITP:uridine 5'-phosphotransferase (rxn00715), EC 2.7.1.48
   ITP + Uridine <-> IDP + UMP  (cytosol)
   Genes: peg_1543 or peg_4431 or peg_2813

7. ITP:cytidine 5'-phosphotransferase (rxn00707), EC 2.7.1.48
   ITP + Cytidine <-> IDP + CMP  (cytosol)
   Genes: peg_2510 or peg_3986 or peg_2725

8. Uridine 5'-monophosphate phosphohydrolase (rxn00708), EC 3.1.3.5
   H2O + UMP -> H+ + Phosphate + Uridine  (cytosol)
   Genes: peg_632

9. ATP:uridine 5'-phosphotransferase (rxn00709), EC 2.7.1.48
   ATP + Uridine <-> UMP + ADP  (cytosol)
   Genes: peg_1543 or peg_4431 or peg_2813

10. ATP:nucleoside-phosphate phosphotransferase (rxn00119), EC 2.7.4.14, 2.7.4.22, 2.7.4.4
   ATP + UMP <-> ADP + UDP  (cytosol)
   Genes: peg_1182

11. dCTP:uridine 5'-phosphotransferase (rxn01674), EC 2.7.1.48
   dCTP + Uridine <-> UMP + dCDP  (cytosol)
   Genes: peg_1543

12. dUTP:uridine 5'-phosphotransferase (rxn01679), EC 2.7.1.48
   dUTP + Uridine <-> UMP + dUDP  (cytosol)
   Genes: peg_1543

13. dTTP:uridine 5'-phosphotransferase (rxn01516), EC 2.7.1.48
   TTP + Uridine <-> dTDP + UMP  (cytosol)
   Genes: peg_1543

14. dATP:uridine 5'-phosphotransferase (rxn01129), EC 2.7.1.48
   dATP + Uridine <-> UMP + dADP  (cytosol)
   Genes: peg_1543

15. dGTP:uridine 5'-phosphotransferase (rxn01370), EC 2.7.1.48
   dGTP + Uridine <-> UMP + dGDP  (cytosol)
   Genes: peg_1543

16. dGTP:cytidine 5'-phosphotransferase (rxn01510), EC 2.7.1.48
   Cytidine + dGTP <-> dGDP + CMP  (cytosol)
   Genes: peg_1543

17. dATP:cytidine 5'-phosphotransferase (rxn01128), EC 2.7.1.48
   dATP + Cytidine <-> CMP + dADP  (cytosol)
   Genes: peg_1543

18. ATP:dTMP phosphotransferase (rxn01513), EC 2.7.4.12, 2.7.4.13, 2.7.4.9
   ATP + dTMP <-> dTDP + ADP  (cytosol)
   Genes: peg_113

19. ATP:nucleoside-diphosphate phosphatransferase (rxn01512), EC 2.7.4.6
   ATP + dTDP <-> TTP + ADP  (cytosol)
   Genes: peg_4152

20. dTTP:cytidine 5'-phosphotransferase (rxn01515), EC 2.7.1.48
   TTP + Cytidine <-> dTDP + CMP  (cytosol)
   Genes: peg_1543

21. ATP:nucleoside-diphosphate phosphatransferase (rxn01678), EC 2.7.4.6
   ATP + dUDP <-> ADP + dUTP  (cytosol)
   Genes: peg_4152

22. dUTP:cytidine 5'-phosphotransferase (rxn01706), EC 2.7.1.48
   Cytidine + dUTP <-> dUDP + CMP  (cytosol)
   Genes: peg_1543

23. ATP:dTMP phosphotransferase (rxn01517), EC 2.7.4.4, 2.7.4.9
   ATP + dUMP <-> dUDP + ADP  (cytosol)
   Genes: peg_1182

24. dUTP nucleotidohydrolase (rxn01519), EC 3.6.1.19, 3.6.1.23
   H2O + dUTP -> dUMP + PPi  (cytosol)
   Genes: peg_653 or peg_90

25. 5,10-Methylenetetrahydrofolate:dUMP C-methyltransferase (rxn01520), EC 2.1.1.45
   5-10-Methylenetetrahydrofolate + dUMP -> dTMP + Dihydrofolate  (cytosol)
   Genes: peg_4868

26. ATP:thymidine 5'-phosphotransferase (rxn01143), EC 2.7.1.21
   ATP + Thymidine <-> dTMP + ADP  (cytosol)
   Genes: peg_400

27. Thymidylate 5'-phosphohydrolase (rxn01145), EC 3.1.3.35, 3.1.3.5
   dTMP + H2O -> H+ + Phosphate + Thymidine  (cytosol)
   Genes: peg_632

28. 5'-nucleotidase (dUMP) (rxn01521), EC 3.1.3.5
   H2O + dUMP -> H+ + Deoxyuridine + Phosphate  (cytosol)
   Genes: peg_3297 or peg_3199 or peg_1001 or peg_632

29. ATP:deoxyuridine 5'-phosphotransferase (rxn01518), EC 2.7.1.21
   ATP + Deoxyuridine <-> dUMP + ADP  (cytosol)
   Genes: peg_400

30. deoxyuridine:orthophosphate 2-deoxy-D-ribosyltransferase (rxn01799), EC 2.4.2.1, 2.4.2.23, 2.4.2.3
   H+ + Deoxyuridine + Phosphate <-> Uracil + deoxyribose-1-phosphate  (cytosol)
   Genes: peg_4062 or peg_3071

31. UMP:pyrophosphate phosphoribosyltransferase (rxn00711), EC 2.4.2.9
   Uracil + PRPP -> UMP + PPi  (cytosol)
   Genes: peg_1580

32. Uracil hydro-lyase (adding D-ribose 5-phosphate) (rxn00776), EC 3.2.-.-, 4.2.1.70
   ribose-5-phosphate + Uracil <-> Pseudouridine 5'-phosphate + H2O  (cytosol)
   Genes: peg_1197 or peg_343 or peg_185 or peg_1376 or peg_1870 or peg_1579 or peg_2622

33. Uridine:orthophosphate ribosyltransferase (rxn01366), EC 2.4.2.2, 2.4.2.3
   H+ + Phosphate + Uridine <-> Uracil + Ribose 1-phosphate  (cytosol)
   Genes: peg_3075

34. ATP:nucleoside-diphosphate phosphatransferase (rxn01673), EC 2.7.4.6
   ATP + dCDP <-> dCTP + ADP  (cytosol)
   Genes: peg_4152

35. dCTP aminohydrolase (rxn01672), EC 3.5.4.13
   H+ + H2O + dCTP -> NH3 + dUTP  (cytosol)
   Genes: peg_4513

36. dCTP:cytidine 5'-phosphotransferase (rxn01705), EC 2.7.1.48
   dCTP + Cytidine <-> CMP + dCDP  (cytosol)
   Genes: peg_1543

37. ATP:CMP phosphotransferase (rxn01219), EC 2.7.4.14, 2.7.4.25
   ATP + dCMP <-> ADP + dCDP  (cytosol)
   Genes: peg_2510 or peg_3986 or peg_2725

38. UTP:cytidine 5'-phosphotransferase (rxn00368), EC 2.7.1.48
   Cytidine + UTP <-> CMP + UDP  (cytosol)
   Genes: peg_1543 or peg_4431 or peg_2813

39. Ribonucleotide reductase: UTP (rxn05236), EC 1.17.4.2
   UTP + trdrd -> H2O + trdox + dUTP  (cytosol)
   Genes: peg_68

40. TRDR (rxn05289), EC 1.6.4.5, 1.8.1.9
   H+ + NADPH + trdox <-> NADP + trdrd  (cytosol)
   Genes: peg_772 or peg_124 or peg_3265 or peg_2644

41. 2'-Deoxyuridine 5'-diphosphate:oxidized-thioredoxin (rxn06075), EC 1.17.4.1
   trdrd + UDP -> H2O + dUDP + trdox  (cytosol)
   Genes: peg_194 and peg_195

42. 2'-Deoxycytidine diphosphate:oxidized-thioredoxin 2'-oxidoreductase (rxn06076), EC 1.17.4.1
   trdrd + CDP -> H2O + trdox + dCDP  (cytosol)
   Genes: peg_194 and peg_195

43. Ribonucleotide reductase: CTP (rxn05235), EC 1.17.4.2
   CTP + trdrd -> H2O + dCTP + trdox  (cytosol)
   Genes: peg_68

44. UTP:ammonia ligase(ADP-forming) (rxn00410), EC 6.3.4.2
   ATP + NH3 + UTP <-> 2 H+ + CTP + ADP + Phosphate  (cytosol)
   Genes: peg_396

45. CTP aminohydrolase (rxn00407), EC 3.5.4.13
   H+ + H2O + CTP -> NH3 + UTP  (cytosol)
   Genes: peg_4513

46. UTP:ammonia ligase(ADP-forming) (rxn00412), EC 6.3.4.2
   ATP + H2O + L-Glutamine + UTP -> 2 H+ + L-Glutamate + CTP + ADP + Phosphate  (cytosol)
   Genes: peg_396

47. ATP:nucleoside-diphosphate phosphatransferase (rxn00409), EC 2.7.4.6
   ATP + CDP <-> CTP + ADP  (cytosol)
   Genes: peg_4152

48. Uridine triphosphate pyrophosphohydrolase (rxn00463), EC 3.6.1.19, 3.6.1.8
   H2O + UTP -> UMP + PPi  (cytosol)
   Genes: peg_90

49. (S)-Dihydroorotate amidohydrolase (rxn01465), EC 3.5.2.3
   S-Dihydroorotate + H2O <-> H+ + N-Carbamoyl-L-aspartate  (cytosol)
   Genes: peg_996

50. ATP:CMP phosphotransferase (rxn00364), EC 2.7.4.14, 2.7.4.25
   ATP + CMP <-> ADP + CDP  (cytosol)
   Genes: peg_2510 or peg_3986 or peg_2725

51. Cytidine-5'-monophosphate phosphohydrolase (rxn00363), EC 3.1.3.5, 3.1.3.91
   H2O + CMP -> H+ + Cytidine + Phosphate  (cytosol)
   Genes: peg_632

52. ATP:cytidine 5'-phosphotransferase (rxn00365), EC 2.7.1.-, 2.7.1.213, 2.7.1.48
   ATP + Cytidine <-> ADP + CMP  (cytosol)
   Genes: peg_1543 or peg_4431 or peg_2813

53. GTP:cytidine 5'-phosphotransferase (rxn00369), EC 2.7.1.-, 2.7.1.48
   Cytidine + GTP <-> GDP + CMP  (cytosol)
   Genes: peg_1543 or peg_4431 or peg_2813

54. Cytidine aminohydrolase (rxn01368), EC 3.5.4.5
   H+ + H2O + Cytidine -> NH3 + Uridine  (cytosol)
   Genes: peg_3369 or peg_3074

55. 2'-Deoxycytidine 5'-monophosphate phosphohydrolase (rxn01218), EC 3.1.3.-, 3.1.3.5
   H2O + dCMP -> H+ + Deoxycytidine + Phosphate  (cytosol)
   Genes: peg_632

56. Deoxycytidine aminohydrolase (rxn01800), EC 3.5.4.14, 3.5.4.5
   H+ + H2O + Deoxycytidine -> NH3 + Deoxyuridine  (cytosol)
   Genes: peg_3369 or peg_3074

57. 5,6-Dihydrothymine amidohydrolase (rxn02190), EC 3.5.2.2
   H2O + Dihydrothymine <-> H+ + 3-Ureidoisobutyrate  (cytosol)
   Genes: peg_1922

58. 3-Ureidoisobutyrate amidohydrolase (rxn03188), EC 3.5.1.6
   2 H+ + 3-Ureidoisobutyrate + H2O -> CO2 + NH3 + 3-Aminoisobutanoate  (cytosol)
   Genes: peg_1924

59. Carbon-dioxide:L-glutamine amido-ligase (ADP-forming, (rxn00414), EC 6.3.5.5
   2 ATP + H2O + L-Glutamine + H2CO3 -> H+ + L-Glutamate + Carbamoylphosphate + 2 ADP + Phosphate  (cytosol)
   Genes: peg_29 and peg_28

60. Carbamoyl-phosphate:L-aspartate carbamoyltransferase (rxn01018), EC 2.1.3.2
   Carbamoylphosphate + L-Aspartate -> 2 H+ + Phosphate + N-Carbamoyl-L-aspartate  (cytosol)
   Genes: peg_994 and peg_995

61. (S)-Dihydroorotate:oxygen oxidoreductase (rxn01360), EC 1.3.3.1, 1.3.98.1
   S-Dihydroorotate + O2 -> Orotate + H2O2  (cytosol)
   Genes: peg_1861

62. Orotidine-5'-phosphate:pyrophosphate phosphoribosyltransferase (rxn01362), EC 2.4.2.10
   Orotate + PRPP -> Orotidylic acid + PPi  (cytosol)
   Genes: peg_1000

63. Orotidine-5'-phosphate carboxy-lyase (rxn00710), EC 4.1.1.23
   H+ + Orotidylic acid -> CO2 + UMP  (cytosol)
   Genes: peg_997

Genes: peg_3369, peg_3074, peg_1580, peg_997, peg_1543, peg_4431, peg_2813, peg_632, peg_2510, peg_3986, peg_2725, peg_1924, peg_194, peg_195, peg_1197, peg_343, peg_185, peg_1376, peg_1870, peg_1579, peg_2622, peg_1922, peg_994, peg_995, peg_4152, peg_1182, peg_4513, peg_996, peg_772, peg_124, peg_3265, peg_2644, peg_68, peg_4868, peg_3297, peg_3199, peg_1001, peg_113, peg_400, peg_653, peg_90, peg_396, peg_29, peg_28, peg_1000, peg_1861, peg_3075, peg_4062, peg_3071